One subsystem of Complete_Halomonas (EnuhBlaise/Halomonas-elongata-Genome-Scale-Model), a genome-scale metabolic model of an organism or community that the file does not name: 111 reactions and 170 genes.
The model file names no subsystems; reactions are grouped by the subsystem or pathway that their identifiers have in BiGG, VMH, KEGG or MetaCyc, so a group may be only a fragment of its pathway.

reaction | equation | compartment | EC | gene rule | PMID
2  hydroxymethyl phenol transport inout via proton symport | H+ [extracellular space] + 2 Hydroxymethyl phenol [extracellular space] <-> H+ [cytosol] + 2 Hydroxymethyl phenol [cytosol] | several | - | - | -
2 Phosphoglycolate transport inout via proton symport | H+ [extracellular space] + 2-Phosphoglycolate [extracellular space] <-> 2-Phosphoglycolate [cytosol] + H+ [cytosol] | several | - | - | -
4-hydroxy-L-threonine transport | 4-Hydroxy-L-threonine [extracellular space] <-> 4-Hydroxy-L-threonine [periplasm] | several | - | fig_6666666_879901_peg_1602 | -
N-Acetyl-D-glucosamine transport via PEP:Pyr PTS | Phosphoenolpyruvate [cytosol] + N-Acetyl-D-glucosamine [extracellular space] -> N-Acetyl-D-glucosamine 6-phosphate [cytosol] + Pyruvate [cytosol] | several | - | fig_6666666_879901_peg_1610 or (fig_6666666_879901_peg_1610 and fig_6666666_879901_peg_3537) or (fig_6666666_879901_peg_1610 and fig_6666666_879901_peg_3537 and fig_6666666_879901_peg_3672) | -
Adenosine transport in via proton symport | Adenosine [extracellular space] + H+ [extracellular space] -> Adenosine [cytosol] + H+ [cytosol] | several | - | fig_6666666_879901_peg_2214 | -
L-alanine transport via ABC system | ATP [cytosol] + H2O [cytosol] + L-Alanine [extracellular space] -> ADP [cytosol] + L-Alanine [cytosol] + H+ [cytosol] + Phosphate [cytosol] | several | - | fig_6666666_879901_peg_425 or (fig_6666666_879901_peg_422 and fig_6666666_879901_peg_423 and fig_6666666_879901_peg_424 and fig_6666666_879901_peg_425 and fig_6666666_879901_peg_806) | -
L-arabinose transport via ABC system | ATP [cytosol] + H2O [cytosol] + L-Arabinose [extracellular space] -> ADP [cytosol] + L-Arabinose [cytosol] + H+ [cytosol] + Phosphate [cytosol] | several | 3.6.3.17 | (fig_6666666_879901_peg_1074 and fig_6666666_879901_peg_1075 and fig_6666666_879901_peg_852) or (fig_6666666_879901_peg_1076 and fig_6666666_879901_peg_1077 and fig_6666666_879901_peg_1078) | -
L-arabinose transport via proton symport | L-Arabinose [extracellular space] + H+ [extracellular space] <-> L-Arabinose [cytosol] + H+ [cytosol] | several | - | fig_6666666_879901_peg_557 or fig_6666666_879901_peg_960 | -
L asparagine reversible transport via proton symport | L-Asparagine [extracellular space] + H+ [extracellular space] <-> L-Asparagine [cytosol] + H+ [cytosol] | several | - | - | -
L-aspartate transport via ABC system | ATP [cytosol] + H2O [cytosol] + L-Aspartate [extracellular space] -> ADP [cytosol] + L-Aspartate [cytosol] + H+ [cytosol] + Phosphate [cytosol] | several | 3.6.3.21 | fig_6666666_879901_peg_687 | -
L aspartate reversible transport via proton symport | L-Aspartate [extracellular space] + H+ [extracellular space] <-> L-Aspartate [cytosol] + H+ [cytosol] | several | - | fig_6666666_879901_peg_803 | -
Cadminum transport out via antiport | Cadmium [cytosol] + H+ [extracellular space] + Potassium [extracellular space] -> H+ [cytosol] + Potassium [cytosol] + Cadmium [extracellular space] | several | - | - | -
Choline transport via ABC system | ATP [cytosol] + H2O [cytosol] + Choline [extracellular space] -> ADP [cytosol] + Choline [cytosol] + H+ [cytosol] + Phosphate [cytosol] | several | - | fig_6666666_879901_peg_1834 or (fig_6666666_879901_peg_1636 and fig_6666666_879901_peg_1833) or (fig_6666666_879901_peg_3904 and fig_6666666_879901_peg_3905 and fig_6666666_879901_peg_3906 and fig_6666666_879901_peg_3907) | -
Choline sulfate transport in via ABC system | ATP [cytosol] + H2O [cytosol] + Choline sulfate [extracellular space] -> ADP [cytosol] + H+ [cytosol] + Phosphate [cytosol] + Choline sulfate [cytosol] | several | - | fig_6666666_879901_peg_1636 and fig_6666666_879901_peg_1833 | -
Cobalt (Co+2) transport via diffusion (extracellular to cytoplasm) | Co2+ [cytosol] <-> Co2+ [extracellular space] | several | - | fig_6666666_879901_peg_1369 | -
L-carnitine transport via ABC system | ATP [cytosol] + H2O [cytosol] + L-Carnitine [extracellular space] -> ADP [cytosol] + L-Carnitine [cytosol] + H+ [cytosol] + Phosphate [cytosol] | several | - | fig_6666666_879901_peg_1834 or (fig_6666666_879901_peg_1636 and fig_6666666_879901_peg_1833) | -
Chromate transport out via proton antiport | H+ [extracellular space] + Chromate [cytosol] -> H+ [cytosol] + Chromate [extracellular space] | several | - | fig_6666666_879901_peg_1685 or fig_6666666_879901_peg_1686 | -
Copper export via ATPase | ATP [cytosol] + Cu2+ [cytosol] + H2O [cytosol] -> ADP [cytosol] + H+ [cytosol] + Phosphate [cytosol] + Cu2+ [extracellular space] | several | 3.6.3.4 | fig_6666666_879901_peg_1921 or fig_6666666_879901_peg_1924 | -
Cytidine transport in via proton symport | Cytidine [extracellular space] + H+ [extracellular space] -> Cytidine [cytosol] + H+ [cytosol] | several | - | fig_6666666_879901_peg_2214 | -
Diacetyl transport out via proton antiport | H+ [extracellular space] + Diacetyl [cytosol] -> H+ [cytosol] + Diacetyl [extracellular space] | several | - | - | -
D-alanine transport via proton symport | D-Alanine [extracellular space] + H+ [extracellular space] <-> D-Alanine [cytosol] + H+ [cytosol] | several | - | fig_6666666_879901_peg_2375 or fig_6666666_879901_peg_2874 or fig_6666666_879901_peg_2906 | -
Dextrin transport in via proton symport | H+ [extracellular space] + Dextrin [extracellular space] -> H+ [cytosol] + Dextrin [cytosol] | several | - | - | -
Dipeptide transport via ABC system  cgly | ATP [cytosol] + H2O [cytosol] + Cys-Gly [extracellular space] -> ADP [cytosol] + Cys-Gly [cytosol] + H+ [cytosol] + Phosphate [cytosol] | several | - | fig_6666666_879901_peg_1621 and fig_6666666_879901_peg_193 and fig_6666666_879901_peg_264 | -
D-serine transport via proton symport | H+ [extracellular space] + D-Serine [extracellular space] <-> H+ [cytosol] + D-Serine [cytosol] | several | - | fig_6666666_879901_peg_2874 | -
Iron (II) transport via ABC system | ATP [cytosol] + H2O [cytosol] + Fe2+ [extracellular space] -> ADP [cytosol] + Fe2+ [cytosol] + H+ [cytosol] + Phosphate [cytosol] | several | - | fig_6666666_879901_peg_1526 or fig_6666666_879901_peg_553 or (fig_6666666_879901_peg_1900 and fig_6666666_879901_peg_2677) | -
Iron (III) transport via ABC system | ATP [cytosol] + H2O [cytosol] + Fe3+ [extracellular space] -> ADP [cytosol] + Fe3+ [cytosol] + H+ [cytosol] + Phosphate [cytosol] | several | 3.6.3.30 | fig_6666666_879901_peg_1526 or fig_6666666_879901_peg_18 or fig_6666666_879901_peg_2700 or fig_6666666_879901_peg_3806 or (fig_6666666_879901_peg_18 and fig_6666666_879901_peg_3806) | -
Iron  III  dicitrate transport via ABC system | ATP [cytosol] + H2O [cytosol] + 2 Citrate [extracellular space] + Fe3+ [extracellular space] -> ADP [cytosol] + 2 Citrate [cytosol] + Fe3+ [cytosol] + H+ [cytosol] + Phosphate [cytosol] | several | - | fig_6666666_879901_peg_3137 or fig_6666666_879901_peg_3138 or (fig_6666666_879901_peg_3137 and fig_6666666_879901_peg_3138) or (fig_6666666_879901_peg_2039 and fig_6666666_879901_peg_2040 and fig_6666666_879901_peg_2041) | -
Folate transport via proton simport | H+ [extracellular space] + Folate [extracellular space] <-> H+ [cytosol] + Folate [cytosol] | several | - | - | -
D-fructose transport via PEP:Pyr PTS | Phosphoenolpyruvate [cytosol] + D-Fructose [extracellular space] -> D-Fructose 1-phosphate [cytosol] + Pyruvate [cytosol] | several | - | (fig_6666666_879901_peg_1610 and fig_6666666_879901_peg_2630) or (fig_6666666_879901_peg_1610 and fig_6666666_879901_peg_3672) or (fig_6666666_879901_peg_2628 and fig_6666666_879901_peg_2630) or (fig_6666666_879901_peg_1610 and fig_6666666_879901_peg_3670 and fig_6666666_879901_peg_3672) | -
D-fructose transport in via proton symport (periplasm) | D-Fructose [periplasm] + H+ [periplasm] -> D-Fructose [cytosol] + H+ [cytosol] | several | - | fig_6666666_879901_peg_858 | -
Fumarate reversible transport via symport | Fumarate [extracellular space] + H+ [extracellular space] <-> Fumarate [cytosol] + H+ [cytosol] | several | - | fig_6666666_879901_peg_1130 | -
D-galactose transport via ABC system | ATP [cytosol] + H2O [cytosol] + D-Galactose [extracellular space] -> ADP [cytosol] + D-Galactose [cytosol] + H+ [cytosol] + Phosphate [cytosol] | several | 3.6.3.17 | fig_6666666_879901_peg_2950 | -
Galactarate transport in via proton symport | H+ [extracellular space] + D Galactarate [extracellular space] -> H+ [cytosol] + D Galactarate [cytosol] | several | - | - | -
D galactose transport in via proton symport | D-Galactose [extracellular space] + H+ [extracellular space] -> D-Galactose [cytosol] + H+ [cytosol] | several | - | fig_6666666_879901_peg_2087 or fig_6666666_879901_peg_557 | -
Galactitol transport via PEP:Pyr PTS | Phosphoenolpyruvate [cytosol] + Galactitol [extracellular space] -> Galactitol 1-phosphate [cytosol] + Pyruvate [cytosol] | several | - | fig_6666666_879901_peg_1610 | -
D-glucosamine transport via PEP:Pyr PTS | Phosphoenolpyruvate [cytosol] + D-Glucosamine [extracellular space] -> D-Glucosamine 6-phosphate [cytosol] + Pyruvate [cytosol] | several | - | fig_6666666_879901_peg_1610 or (fig_6666666_879901_peg_1610 and fig_6666666_879901_peg_3672) | -
Gamma butyrobetaine transport in via ABC system | ATP [cytosol] + H2O [cytosol] + Gamma-butyrobetaine [extracellular space] -> ADP [cytosol] + Gamma-butyrobetaine [cytosol] + H+ [cytosol] + Phosphate [cytosol] | several | - | fig_6666666_879901_peg_1636 and fig_6666666_879901_peg_1833 | -
D-glucose transport via ABC system | ATP [cytosol] + H2O [cytosol] + D-Glucose [extracellular space] -> ADP [cytosol] + D-Glucose [cytosol] + H+ [cytosol] + Phosphate [cytosol] | several | 3.6.3.17 | fig_6666666_879901_peg_2650 and fig_6666666_879901_peg_2651 and fig_6666666_879901_peg_3754 | -
D-gluconate transport via proton symport, reversible | D-Gluconate [extracellular space] + H+ [extracellular space] <-> D-Gluconate [cytosol] + H+ [cytosol] | several | - | fig_6666666_879901_peg_3097 | -
D-glucose transport via PEP:Pyr PTS | Phosphoenolpyruvate [cytosol] + D-Glucose [extracellular space] -> D-Glucose 6-phosphate [cytosol] + Pyruvate [cytosol] | several | - | fig_6666666_879901_peg_1610 or (fig_6666666_879901_peg_1610 and fig_6666666_879901_peg_3672) | -
L-glutamine transport via ABC system | ATP [cytosol] + H2O [cytosol] + L-Glutamine [extracellular space] -> ADP [cytosol] + L-Glutamine [cytosol] + H+ [cytosol] + Phosphate [cytosol] | several | 3.6.3.21 | fig_6666666_879901_peg_687 or (fig_6666666_879901_peg_1494 and fig_6666666_879901_peg_2559) or (fig_6666666_879901_peg_3739 and fig_6666666_879901_peg_3740 and fig_6666666_879901_peg_3741) | -
L-glutamate transport via ABC system | ATP [cytosol] + H2O [cytosol] + L-Glutamate [extracellular space] -> ADP [cytosol] + L-Glutamate [cytosol] + H+ [cytosol] + Phosphate [cytosol] | several | 3.6.3.21 | fig_6666666_879901_peg_687 or (fig_6666666_879901_peg_1493 and fig_6666666_879901_peg_1494) | -
L glutamate transport via proton symport  reversible | L-Glutamate [extracellular space] + H+ [extracellular space] <-> L-Glutamate [cytosol] + H+ [cytosol] | several | - | fig_6666666_879901_peg_1130 or fig_6666666_879901_peg_803 | -
Na+/glutamate symport | L-Glutamate [extracellular space] + Sodium [extracellular space] -> L-Glutamate [cytosol] + Sodium [cytosol] | several | - | fig_6666666_879901_peg_1130 or fig_6666666_879901_peg_803 | -
Glycine transport via ABC system | ATP [cytosol] + H2O [cytosol] + Glycine [periplasm] -> ADP [cytosol] + Glycine [cytosol] + H+ [cytosol] + Phosphate [cytosol] | several | - | (fig_6666666_879901_peg_4069 and fig_6666666_879901_peg_4070 and fig_6666666_879901_peg_4071 and fig_6666666_879901_peg_4072) or (fig_6666666_879901_peg_805 and fig_6666666_879901_peg_806 and fig_6666666_879901_peg_807 and fig_6666666_879901_peg_808 and fig_6666666_879901_peg_809) | -
Glycine betaine transport via ABC system | ATP [cytosol] + H2O [cytosol] + Glycine betaine [extracellular space] -> ADP [cytosol] + Glycine betaine [cytosol] + H+ [cytosol] + Phosphate [cytosol] | several | - | fig_6666666_879901_peg_1834 or (fig_6666666_879901_peg_1636 and fig_6666666_879901_peg_1833) or (fig_6666666_879901_peg_2012 and fig_6666666_879901_peg_2013) or (fig_6666666_879901_peg_2011 and fig_6666666_879901_peg_2012 and fig_6666666_879901_peg_2013) or (fig_6666666_879901_peg_3904 and fig_6666666_879901_peg_3905 and fig_6666666_879901_peg_3906 and fig_6666666_879901_peg_3907) | -
Glycine betaine transport via proton symport, reversible | Glycine betaine [extracellular space] + H+ [extracellular space] <-> Glycine betaine [cytosol] + H+ [cytosol] | several | - | fig_6666666_879901_peg_1101 or fig_6666666_879901_peg_1190 or fig_6666666_879901_peg_1423 | -
Sn-Glycerol 3-phosphate transport via ABC system | ATP [cytosol] + H2O [cytosol] + Glycerol 3-phosphate [extracellular space] -> ADP [cytosol] + Glycerol 3-phosphate [cytosol] + H+ [cytosol] + Phosphate [cytosol] | several | 3.6.3.20 | (fig_6666666_879901_peg_1039 and fig_6666666_879901_peg_3754) or (fig_6666666_879901_peg_1073 and fig_6666666_879901_peg_342) or (fig_6666666_879901_peg_1041 and fig_6666666_879901_peg_853 and fig_6666666_879901_peg_854) or (fig_6666666_879901_peg_3751 and fig_6666666_879901_peg_3752 and fig_6666666_879901_peg_3753 and fig_6666666_879901_peg_3754) | -
Hexadecanoate transport via proton symport | H+ [extracellular space] + Hexadecanoate (n-C16:0) [extracellular space] -> H+ [cytosol] + Hexadecanoate (n-C16:0) [cytosol] | several | - | fig_6666666_879901_peg_2263 | -
Hexadecanoate transport via proton symport | H+ [periplasm] + Hexadecanoate (n-C16:0) [periplasm] -> H+ [cytosol] + Hexadecanoate (n-C16:0) [cytosol] | several | - | fig_6666666_879901_peg_1959 or fig_6666666_879901_peg_2263 | -
Hexanesulfonate transport via ABC system | ATP [cytosol] + H2O [cytosol] + Hexanesulfonate [extracellular space] -> ADP [cytosol] + H+ [cytosol] + Phosphate [cytosol] + Hexanesulfonate [cytosol] | several | - | fig_6666666_879901_peg_2732 | -
L-histidine transport via ABC system | ATP [cytosol] + H2O [cytosol] + L-Histidine [extracellular space] -> ADP [cytosol] + H+ [cytosol] + L-Histidine [cytosol] + Phosphate [cytosol] | several | 3.6.3.21 | fig_6666666_879901_peg_1216 and fig_6666666_879901_peg_1217 | -
L-isoleucine transport via ABC system | ATP [cytosol] + H2O [cytosol] + L-Isoleucine [extracellular space] -> ADP [cytosol] + H+ [cytosol] + L-Isoleucine [cytosol] + Phosphate [cytosol] | several | - | fig_6666666_879901_peg_425 or (fig_6666666_879901_peg_422 and fig_6666666_879901_peg_423 and fig_6666666_879901_peg_424 and fig_6666666_879901_peg_425 and fig_6666666_879901_peg_806) | -
Inositol transport in via ABC transport | ATP [cytosol] + H2O [cytosol] + Myo-Inositol [extracellular space] -> ADP [cytosol] + H+ [cytosol] + Myo-Inositol [cytosol] + Phosphate [cytosol] | several | - | fig_6666666_879901_peg_1041 | -
Potassium transport via uniport (facilitated diffusion) | Potassium [extracellular space] -> Potassium [cytosol] | several | - | fig_6666666_879901_peg_1156 | -
Lactose transport via ABC system (import) | ATP [cytosol] + H2O [cytosol] + Lactose [extracellular space] -> ADP [cytosol] + H+ [cytosol] + Lactose [cytosol] + Phosphate [cytosol] | several | - | fig_6666666_879901_peg_1074 | -
L-leucine transport via ABC system | ATP [cytosol] + H2O [cytosol] + L-Leucine [extracellular space] -> ADP [cytosol] + H+ [cytosol] + L-Leucine [cytosol] + Phosphate [cytosol] | several | - | fig_6666666_879901_peg_425 or (fig_6666666_879901_peg_422 and fig_6666666_879901_peg_423 and fig_6666666_879901_peg_424 and fig_6666666_879901_peg_425 and fig_6666666_879901_peg_806) | -
L lysine transport out via proton antiport reversible | L-Lysine [cytosol] + H+ [extracellular space] -> H+ [cytosol] + L-Lysine [extracellular space] | several | - | fig_6666666_879901_peg_1363 | -
Malate HNa lactate antiporter | L-Lactate [cytosol] + Sodium [cytosol] + 2 H+ [extracellular space] + L-Malate [extracellular space] -> 2 H+ [cytosol] + L-Malate [cytosol] + L-Lactate [extracellular space] + Sodium [extracellular space] | several | - | fig_6666666_879901_peg_1208 | -
L malate reversible transport via proton symport | H+ [extracellular space] + L-Malate [extracellular space] <-> H+ [cytosol] + L-Malate [cytosol] | several | - | fig_6666666_879901_peg_1130 | -
Maltose transport via ABC system | ATP [cytosol] + H2O [cytosol] + Maltose [extracellular space] -> ADP [cytosol] + H+ [cytosol] + Maltose [cytosol] + Phosphate [cytosol] | several | 3.6.3.19 | fig_6666666_879901_peg_1040 or fig_6666666_879901_peg_2652 or (fig_6666666_879901_peg_1039 and fig_6666666_879901_peg_3754) or (fig_6666666_879901_peg_2650 and fig_6666666_879901_peg_2651 and fig_6666666_879901_peg_3754) or (fig_6666666_879901_peg_2642 and fig_6666666_879901_peg_2643 and fig_6666666_879901_peg_2644 and fig_6666666_879901_peg_2645 and fig_6666666_879901_peg_2647) | -
MALTHPabc | ATP [cytosol] + H2O [cytosol] + Maltoheptaose [extracellular space] -> ADP [cytosol] + H+ [cytosol] + Maltoheptaose [cytosol] + Phosphate [cytosol] | several | - | fig_6666666_879901_peg_2650 and fig_6666666_879901_peg_2651 and fig_6666666_879901_peg_3754 | -
Maltohexaose transport via ABC system | ATP [cytosol] + H2O [cytosol] + Maltohexaose [extracellular space] -> ADP [cytosol] + H+ [cytosol] + Maltohexaose [cytosol] + Phosphate [cytosol] | several | - | fig_6666666_879901_peg_2642 and fig_6666666_879901_peg_2643 and fig_6666666_879901_peg_2644 and fig_6666666_879901_peg_2645 and fig_6666666_879901_peg_2647 | -
Maltose transport via PEP:Pyr PTS | Phosphoenolpyruvate [cytosol] + Maltose [extracellular space] -> Maltose 6'-phosphate [cytosol] + Pyruvate [cytosol] | several | - | (fig_6666666_879901_peg_1610 and fig_6666666_879901_peg_2645) or (fig_6666666_879901_peg_1610 and fig_6666666_879901_peg_3672) | -
Maltotriose transport via ABC system | ATP [cytosol] + H2O [cytosol] + Maltotriose [extracellular space] -> ADP [cytosol] + H+ [cytosol] + Maltotriose [cytosol] + Phosphate [cytosol] | several | 3.6.3 | fig_6666666_879901_peg_2642 and fig_6666666_879901_peg_2643 and fig_6666666_879901_peg_2644 and fig_6666666_879901_peg_2645 and fig_6666666_879901_peg_2647 | -
MAN1P transport inout via proton symport | H+ [extracellular space] + D-Mannose 1-phosphate [extracellular space] <-> H+ [cytosol] + D-Mannose 1-phosphate [cytosol] | several | - | - | -
D-mannose transport via PEP:Pyr PTS | Phosphoenolpyruvate [cytosol] + D-Mannose [extracellular space] -> D-Mannose 6-phosphate [cytosol] + Pyruvate [cytosol] | several | - | fig_6666666_879901_peg_1610 or (fig_6666666_879901_peg_1610 and fig_6666666_879901_peg_3672) | -
L-methionine transport via ABC system | ATP [cytosol] + H2O [cytosol] + L-Methionine [extracellular space] -> ADP [cytosol] + H+ [cytosol] + L-Methionine [cytosol] + Phosphate [cytosol] | several | - | fig_6666666_879901_peg_2559 or (fig_6666666_879901_peg_20 and fig_6666666_879901_peg_2280) or (fig_6666666_879901_peg_1049 and fig_6666666_879901_peg_1050 and fig_6666666_879901_peg_1051) | -
Magnesium transport in/out via permease (no H+) | Magnesium [extracellular space] -> Magnesium [cytosol] | several | - | fig_6666666_879901_peg_1369 or fig_6666666_879901_peg_673 | -
Manganese transport via ABC system | ATP [cytosol] + H2O [cytosol] + Mn2+ [extracellular space] -> ADP [cytosol] + H+ [cytosol] + Mn2+ [cytosol] + Phosphate [cytosol] | several | 3.6.3.35 | fig_6666666_879901_peg_1682 or fig_6666666_879901_peg_3340 or (fig_6666666_879901_peg_783 and fig_6666666_879901_peg_784 and fig_6666666_879901_peg_785) or (fig_6666666_879901_peg_2032 and fig_6666666_879901_peg_2033 and fig_6666666_879901_peg_2034 and fig_6666666_879901_peg_2035) | -
Mannitol transport via PEP:Pyr PTS | Phosphoenolpyruvate [cytosol] + D-Mannitol [extracellular space] -> D-Mannitol 1-phosphate [cytosol] + Pyruvate [cytosol] | several | - | fig_6666666_879901_peg_1610 or (fig_6666666_879901_peg_1610 and fig_6666666_879901_peg_3672) | -
Molybdate transport via ABC system | ATP [cytosol] + H2O [cytosol] + Molybdate [extracellular space] -> ADP [cytosol] + H+ [cytosol] + Molybdate [cytosol] + Phosphate [cytosol] | several | 3.6.3.29 | fig_6666666_879901_peg_1900 or fig_6666666_879901_peg_3692 | -
NADH: quinone oxidoreductas, NQR-type | 4 H+ [cytosol] + Sodium [cytosol] + NADH [cytosol] + Ubiquinone-8 [cytosol] -> NAD+ [cytosol] + Ubiquinol-8 [cytosol] + 3 H+ [periplasm] + Sodium [periplasm] | several | - | fig_6666666_879901_peg_110 and fig_6666666_879901_peg_111 and fig_6666666_879901_peg_112 and fig_6666666_879901_peg_113 and fig_6666666_879901_peg_114 and fig_6666666_879901_peg_115 | -
Sodium proton antiporter (H:NA is 2) | Sodium [cytosol] + 2 H+ [extracellular space] -> 2 H+ [cytosol] + Sodium [extracellular space] | several | - | fig_6666666_879901_peg_352 | -
Ammonia ireversible transport (periplasm) | H+ [periplasm] + Ammonium [periplasm] -> H+ [cytosol] + Ammonium [cytosol] | several | - | fig_6666666_879901_peg_3017 | -
Nickel transport via ABC system | ATP [cytosol] + H2O [cytosol] + Nickel [extracellular space] -> ADP [cytosol] + H+ [cytosol] + Nickel [cytosol] + Phosphate [cytosol] | several | 3.6.3.24 | fig_6666666_879901_peg_108 or fig_6666666_879901_peg_1832 | -
Octadecanoate transport via proton symport | H+ [extracellular space] + Octadecanoate (n-C18:0) [extracellular space] -> H+ [cytosol] + Octadecanoate (n-C18:0) [cytosol] | several | - | fig_6666666_879901_peg_2263 | -
Octadecanoate transport via proton symport | H+ [periplasm] + Octadecanoate (n-C18:0) [periplasm] -> H+ [cytosol] + Octadecanoate (n-C18:0) [cytosol] | several | - | fig_6666666_879901_peg_1846 | -
Octadecenoate transport via proton symport | H+ [periplasm] + Octadecenoate (n-C18:1) [periplasm] -> H+ [cytosol] + Octadecenoate (n-C18:1) [cytosol] | several | - | fig_6666666_879901_peg_1846 | -
Pdima translocase | Phthiocerol dimycocerosate A (Mtb) [cytosol] -> Phthiocerol dimycocerosate A (Mtb) [extracellular space] | several | - | - | -
Phosphate transport via ABC system | ATP [cytosol] + H2O [cytosol] + Phosphate [extracellular space] -> ADP [cytosol] + H+ [cytosol] + 2 Phosphate [cytosol] | several | 3.6.3.27 | fig_6666666_879901_peg_1838 or (fig_6666666_879901_peg_1838 and fig_6666666_879901_peg_1839 and fig_6666666_879901_peg_1840) | -
L-proline transport via ABC system | ATP [cytosol] + H2O [cytosol] + L-Proline [extracellular space] -> ADP [cytosol] + H+ [cytosol] + Phosphate [cytosol] + L-Proline [cytosol] | several | - | fig_6666666_879901_peg_18 or fig_6666666_879901_peg_1834 or (fig_6666666_879901_peg_2011 and fig_6666666_879901_peg_2012 and fig_6666666_879901_peg_2013) | -
Putrescine transport via ABC system | ATP [cytosol] + H2O [cytosol] + Putrescine [extracellular space] -> ADP [cytosol] + H+ [cytosol] + Phosphate [cytosol] + Putrescine [cytosol] | several | 3.6.3.31 | fig_6666666_879901_peg_3706 or (fig_6666666_879901_peg_3701 and fig_6666666_879901_peg_3706) or (fig_6666666_879901_peg_3703 and fig_6666666_879901_peg_3704 and fig_6666666_879901_peg_3706) or (fig_6666666_879901_peg_3704 and fig_6666666_879901_peg_3705 and fig_6666666_879901_peg_3706) or (fig_6666666_879901_peg_1899 and fig_6666666_879901_peg_3701 and fig_6666666_879901_peg_3705 and fig_6666666_879901_peg_3706) | -
Raffinose transport in via proton symport | H+ [extracellular space] + Raffinose [extracellular space] -> H+ [cytosol] + Raffinose [cytosol] | several | - | - | -
Ferredoxin:NAD oxidoreductase ( 2 protons traslocation) | 3 H+ [cytosol] + NAD+ [cytosol] + Ferredoxin (reduced form 4:2) [cytosol] -> NADH [cytosol] + 2 H+ [extracellular space] + Ferredoxin (oxidized form 4:2) [cytosol] | several | - | fig_6666666_879901_peg_1121 | -
Salicin transport via PEP:Pyr PTS | Phosphoenolpyruvate [cytosol] + Salicin [extracellular space] -> Pyruvate [cytosol] + Salicin 6-phosphate [cytosol] | several | - | fig_6666666_879901_peg_1610 and fig_6666666_879901_peg_3672 | -
L-serine transport via ABC system (periplasm) | ATP [cytosol] + H2O [cytosol] + L-Serine [periplasm] -> ADP [cytosol] + H+ [cytosol] + Phosphate [cytosol] + L-Serine [cytosol] | several | - | fig_6666666_879901_peg_805 and fig_6666666_879901_peg_806 and fig_6666666_879901_peg_807 and fig_6666666_879901_peg_808 and fig_6666666_879901_peg_809 | -
Sulfate transport in via proton symport | H+ [extracellular space] + Sulfate [extracellular space] -> H+ [cytosol] + Sulfate [cytosol] | several | - | fig_6666666_879901_peg_2694 or fig_6666666_879901_peg_271 | -
Spermidine transport via ABC system | ATP [cytosol] + H2O [cytosol] + Spermidine [extracellular space] -> ADP [cytosol] + H+ [cytosol] + Phosphate [cytosol] + Spermidine [cytosol] | several | 3.6.3.31 | fig_6666666_879901_peg_3706 or (fig_6666666_879901_peg_3703 and fig_6666666_879901_peg_3706) or (fig_6666666_879901_peg_3703 and fig_6666666_879901_peg_3704 and fig_6666666_879901_peg_3706) or (fig_6666666_879901_peg_3704 and fig_6666666_879901_peg_3705 and fig_6666666_879901_peg_3706) or (fig_6666666_879901_peg_1899 and fig_6666666_879901_peg_3701 and fig_6666666_879901_peg_3705 and fig_6666666_879901_peg_3706) | -
Sulfur diffusion | Sulfur [extracellular space] <-> Sulfur [cytosol] | several | - | none (spontaneous) | -
Sucrose transport via PEP:Pyr PTS | Phosphoenolpyruvate [cytosol] + Sucrose [extracellular space] -> Pyruvate [cytosol] + Sucrose 6-phosphate [cytosol] | several | - | fig_6666666_879901_peg_1610 or (fig_6666666_879901_peg_1610 and fig_6666666_879901_peg_3672) | -
Sucrose ABC transporter (periplasm) | ATP [cytosol] + H2O [cytosol] + Sucrose [periplasm] -> ADP [cytosol] + H+ [cytosol] + Phosphate [cytosol] + Sucrose [cytosol] | several | - | fig_6666666_879901_peg_1039 and fig_6666666_879901_peg_1072 | -
Sulfate transport via ABC system | ATP [cytosol] + H2O [cytosol] + Sulfate [extracellular space] -> ADP [cytosol] + H+ [cytosol] + Phosphate [cytosol] + Sulfate [cytosol] | several | 3.6.3.25 | fig_6666666_879901_peg_1900 or fig_6666666_879901_peg_271 or fig_6666666_879901_peg_3661 or (fig_6666666_879901_peg_2395 and fig_6666666_879901_peg_511 and fig_6666666_879901_peg_512 and fig_6666666_879901_peg_513) or (fig_6666666_879901_peg_511 and fig_6666666_879901_peg_512 and fig_6666666_879901_peg_513 and fig_6666666_879901_peg_514) | -
Taurine transport via ABC system | ATP [cytosol] + H2O [cytosol] + Taurine [extracellular space] -> ADP [cytosol] + H+ [cytosol] + Phosphate [cytosol] + Taurine [cytosol] | several | 3.6.3.36 | fig_6666666_879901_peg_2732 | -
Thiamine transport via ABC system | ATP [cytosol] + H2O [cytosol] + Thiamin [extracellular space] -> ADP [cytosol] + H+ [cytosol] + Phosphate [cytosol] + Thiamin [cytosol] | several | - | fig_6666666_879901_peg_1900 | -
Thymidine transport in via proton symport | H+ [extracellular space] + Thymidine [extracellular space] -> H+ [cytosol] + Thymidine [cytosol] | several | - | fig_6666666_879901_peg_2214 | -
Trehalose  transport via ABC system | ATP [cytosol] + H2O [cytosol] + Trehalose [extracellular space] -> ADP [cytosol] + H+ [cytosol] + Phosphate [cytosol] + Trehalose [cytosol] | several | - | fig_6666666_879901_peg_2650 and fig_6666666_879901_peg_2651 and fig_6666666_879901_peg_3754 | -
Trehalose transport via PEP:Pyr PTS | Phosphoenolpyruvate [cytosol] + Trehalose [extracellular space] -> Pyruvate [cytosol] + Alpha,alpha'-Trehalose 6-phosphate [cytosol] | several | 2.7.1.69 | fig_6666666_879901_peg_1610 or (fig_6666666_879901_peg_1610 and fig_6666666_879901_peg_3672) | -
Thiosulfate transport via ABC system | ATP [cytosol] + H2O [cytosol] + Thiosulfate [extracellular space] -> ADP [cytosol] + H+ [cytosol] + Phosphate [cytosol] + Thiosulfate [cytosol] | several | 3.6.3.25 | fig_6666666_879901_peg_1900 or fig_6666666_879901_peg_271 or fig_6666666_879901_peg_3661 or (fig_6666666_879901_peg_511 and fig_6666666_879901_peg_512 and fig_6666666_879901_peg_513) or (fig_6666666_879901_peg_511 and fig_6666666_879901_peg_512 and fig_6666666_879901_peg_513 and fig_6666666_879901_peg_514) | -
Tetradecanoate transport via proton symport | H+ [extracellular space] + Tetradecanoate (n-C14:0) [extracellular space] -> H+ [cytosol] + Tetradecanoate (n-C14:0) [cytosol] | several | - | fig_6666666_879901_peg_2263 | -
Uracil transport in via proton symport | H+ [extracellular space] + Uracil [extracellular space] -> H+ [cytosol] + Uracil [cytosol] | several | - | fig_6666666_879901_peg_1035 or fig_6666666_879901_peg_1173 or fig_6666666_879901_peg_1174 | -
Urate permease | H+ [extracellular space] + Urate [extracellular space] <-> H+ [cytosol] + Urate [cytosol] | several | - | fig_6666666_879901_peg_3044 or fig_6666666_879901_peg_3327 | -
L-valine transport via ABC system | ATP [cytosol] + H2O [cytosol] + L-Valine [extracellular space] -> ADP [cytosol] + H+ [cytosol] + Phosphate [cytosol] + L-Valine [cytosol] | several | - | fig_6666666_879901_peg_425 or (fig_6666666_879901_peg_422 and fig_6666666_879901_peg_423 and fig_6666666_879901_peg_424 and fig_6666666_879901_peg_425 and fig_6666666_879901_peg_806) | -
Xanthine transport in via proton symport | H+ [extracellular space] + Xanthine [extracellular space] -> H+ [cytosol] + Xanthine [cytosol] | several | - | fig_6666666_879901_peg_2973 or fig_6666666_879901_peg_3044 | -
D-xylose transport via ABC system | ATP [cytosol] + H2O [cytosol] + D-Xylose [extracellular space] -> ADP [cytosol] + H+ [cytosol] + Phosphate [cytosol] + D-Xylose [cytosol] | several | - | (fig_6666666_879901_peg_192 and fig_6666666_879901_peg_265) or (fig_6666666_879901_peg_2950 and fig_6666666_879901_peg_3969) or (fig_6666666_879901_peg_2650 and fig_6666666_879901_peg_2651 and fig_6666666_879901_peg_3754) or (fig_6666666_879901_peg_2950 and fig_6666666_879901_peg_3078 and fig_6666666_879901_peg_3966) | -
D-xylose transport in via proton symport | H+ [extracellular space] + D-Xylose [extracellular space] -> H+ [cytosol] + D-Xylose [cytosol] | several | - | fig_6666666_879901_peg_557 | -
Zinc transport via ABC system | ATP [cytosol] + H2O [cytosol] + Zinc [extracellular space] -> ADP [cytosol] + H+ [cytosol] + Phosphate [cytosol] + Zinc [cytosol] | several | 3.6.3.5 | fig_6666666_879901_peg_1682 or fig_6666666_879901_peg_2732 or fig_6666666_879901_peg_3340 or (fig_6666666_879901_peg_783 and fig_6666666_879901_peg_784 and fig_6666666_879901_peg_785) | -
Acetoin transport via ABC system | ATP [cytosol] + H2O [cytosol] + R Acetoin [extracellular space] -> ADP [cytosol] + H+ [cytosol] + Phosphate [cytosol] + R Acetoin [cytosol] | several | - | fig_6666666_879901_peg_1952 and fig_6666666_879901_peg_2737 | -
Acetoin efflux  via ABC system | ATP [cytosol] + H2O [cytosol] + R Acetoin [cytosol] -> ADP [cytosol] + H+ [cytosol] + Phosphate [cytosol] + R Acetoin [extracellular space] | several | - | fig_6666666_879901_peg_1952 and fig_6666666_879901_peg_2737 | -
D-ribose transport via ABC system | ATP [cytosol] + H2O [cytosol] + D-Ribose [extracellular space] -> ADP [cytosol] + H+ [cytosol] + Phosphate [cytosol] + D-Ribose [cytosol] | several | 3.6.3.17 | fig_6666666_879901_peg_1807 or fig_6666666_879901_peg_3967 or (fig_6666666_879901_peg_2949 and fig_6666666_879901_peg_2950) or (fig_6666666_879901_peg_1802 and fig_6666666_879901_peg_1807 and fig_6666666_879901_peg_2949) or (fig_6666666_879901_peg_2650 and fig_6666666_879901_peg_2651 and fig_6666666_879901_peg_3754) or (fig_6666666_879901_peg_1807 and fig_6666666_879901_peg_1808 and fig_6666666_879901_peg_2949 and fig_6666666_879901_peg_3110) | -
D ribose transport out via ABC system | ATP [cytosol] + H2O [cytosol] + D-Ribose [cytosol] -> ADP [cytosol] + H+ [cytosol] + Phosphate [cytosol] + D-Ribose [extracellular space] | several | - | fig_6666666_879901_peg_1807 and fig_6666666_879901_peg_1808 and fig_6666666_879901_peg_2949 and fig_6666666_879901_peg_3110 | -

Subsystem: Transport